Pathway: Glycolysis / Gluconeogenesis - Microbulbifer sp. A4B17
KEGG pathway mii00010
Organism: Microbulbifer sp. A4B17 (Prokaryotes > Bacteria > other Gammaproteobacteria > Microbulbifer)
Genes are placed on KEGG's reference pathway by orthology. The organism may not use every step.
Class: Metabolism > Carbohydrate metabolism

[Glycolysis (Embden-Meyerhof pathway), glucose => pyruvate (module M00001, complete in this genome)]
(1) alpha-D-Glucose => alpha-D-Glucose 6-phosphate. ATP + alpha-D-Glucose <=> ADP + alpha-D-Glucose 6-phosphate (R01786, EC 2.7.1.2). Catalysed by glucokinase: glk (BTJ40_19765).
(2) alpha-D-Glucose 6-phosphate <=> D-Fructose 6-phosphate (R13199, EC 5.3.1.9). Catalysed by glucose-6-phosphate isomerase: BTJ40_04500.
(3) D-Fructose 6-phosphate => D-Fructose 1,6-bisphosphate. ATP + D-Fructose 6-phosphate <=> ADP + D-Fructose 1,6-bisphosphate (R00756, EC 2.7.1.11). Catalysed by ATP-dependent phosphofructokinase / diphosphate-dependent phosphofructokinase: BTJ40_17745.
(4) D-Fructose 1,6-bisphosphate <=> Glycerone phosphate + D-Glyceraldehyde 3-phosphate (R01068, EC 4.1.2.13). Catalysed by fructose-bisphosphate aldolase, class I: BTJ40_16310; fructose-bisphosphate aldolase, class II: BTJ40_20545; fructose-bisphosphate aldolase, class I: BTJ40_01810.
(5) Glycerone phosphate <=> D-Glyceraldehyde 3-phosphate. D-Glyceraldehyde 3-phosphate <=> Glycerone phosphate (R01015, EC 5.3.1.1). Catalysed by triosephosphate isomerase (TIM): BTJ40_18185.
(6) D-Glyceraldehyde 3-phosphate <=> 3-Phospho-D-glyceroyl phosphate. D-Glyceraldehyde 3-phosphate + Orthophosphate + NAD+ <=> 3-Phospho-D-glyceroyl phosphate + NADH + H+ (R01061, EC 1.2.1.12). Catalysed by glyceraldehyde 3-phosphate dehydrogenase (phosphorylating): BTJ40_13900, gap (BTJ40_17390).
(7) 3-Phospho-D-glyceroyl phosphate <=> 3-Phospho-D-glycerate. ATP + 3-Phospho-D-glycerate <=> ADP + 3-Phospho-D-glyceroyl phosphate (R01512, EC 2.7.2.3). Catalysed by phosphoglycerate kinase: pgk (BTJ40_20550).
(8) 3-Phospho-D-glycerate <=> 2-Phospho-D-glycerate. 2-Phospho-D-glycerate <=> 3-Phospho-D-glycerate (R01518, EC 5.4.2.12). Catalysed by 2,3-bisphosphoglycerate-independent phosphoglycerate mutase: BTJ40_21145.
(9) 2-Phospho-D-glycerate <=> Phosphoenolpyruvate. 2-Phospho-D-glycerate <=> Phosphoenolpyruvate + H2O (R00658, EC 4.2.1.11). Catalysed by enolase 1/2/3: BTJ40_06420.
(10) Phosphoenolpyruvate => Pyruvate. ATP + Pyruvate <=> ADP + Phosphoenolpyruvate (R00200, EC 2.7.1.40). Catalysed by pyruvate kinase: pyk (BTJ40_17385), pyk (BTJ40_21100).

[Pyruvate oxidation, pyruvate => acetyl-CoA (module M00307, complete in this genome)]
(1) Pyruvate + Thiamin diphosphate => 2-(alpha-Hydroxyethyl)thiamine diphosphate. Pyruvate + Thiamin diphosphate <=> 2-(alpha-Hydroxyethyl)thiamine diphosphate + CO2 (R00014, EC 1.2.4.1, 4.1.1.1). Catalysed by pyruvate dehydrogenase E1 component: aceE (BTJ40_03800); pyruvate decarboxylase: BTJ40_20050.
(2) 2-(alpha-Hydroxyethyl)thiamine diphosphate + Enzyme N6-(lipoyl)lysine <=> [Dihydrolipoyllysine-residue acetyltransferase] S-acetyldihydrolipoyllysine + Thiamin diphosphate (R03270, EC 1.2.4.1). Catalysed by pyruvate dehydrogenase E1 component: aceE.
(3) [Dihydrolipoyllysine-residue acetyltransferase] S-acetyldihydrolipoyllysine <=> Acetyl-CoA + Enzyme N6-(dihydrolipoyl)lysine. Acetyl-CoA + Enzyme N6-(dihydrolipoyl)lysine <=> CoA + [Dihydrolipoyllysine-residue acetyltransferase] S-acetyldihydrolipoyllysine (R02569, EC 2.3.1.12). Catalysed by pyruvate dehydrogenase E2 component (dihydrolipoyllysine-residue acetyltransferase): aceF (BTJ40_03805).
* Alternative to steps 1-3: Pyruvate => Acetyl-CoA. Pyruvate + CoA + NAD+ <=> Acetyl-CoA + CO2 + NADH + H+ (R00209, EC 1.2.1.104). Catalysed by pyruvate dehydrogenase E1 component: aceE; dihydrolipoyl dehydrogenase: lpdA (BTJ40_16710); pyruvate dehydrogenase E2 component (dihydrolipoyllysine-residue acetyltransferase): aceF.
(4) Enzyme N6-(dihydrolipoyl)lysine <=> Enzyme N6-(lipoyl)lysine. Enzyme N6-(dihydrolipoyl)lysine + NAD+ <=> Enzyme N6-(lipoyl)lysine + NADH + H+ (R07618, EC 1.8.1.4). Catalysed by dihydrolipoyl dehydrogenase: lpdA.

[Further reactions]
* Oxaloacetate => Phosphoenolpyruvate. ATP + Oxaloacetate <=> ADP + Phosphoenolpyruvate + CO2 (R00341, EC 4.1.1.49). Catalysed by phosphoenolpyruvate carboxykinase (ATP): BTJ40_20830.
* beta-D-Glucose => beta-D-Glucose 6-phosphate. ATP + beta-D-Glucose <=> ADP + beta-D-Glucose 6-phosphate (R01600, EC 2.7.1.2). Catalysed by glucokinase: glk.
* alpha-D-Glucose 6-phosphate <=> beta-D-Glucose 6-phosphate (R02739, EC 5.3.1.9). Catalysed by glucose-6-phosphate isomerase: BTJ40_04500.
* alpha-D-Glucose 6-phosphate <=> beta-D-Fructose 6-phosphate (R02740, EC 5.3.1.9). Catalysed by glucose-6-phosphate isomerase: BTJ40_04500.
* D-Fructose 6-phosphate <=> D-Fructose 1,6-bisphosphate. Diphosphate + D-Fructose 6-phosphate <=> Orthophosphate + D-Fructose 1,6-bisphosphate (R00764, EC 2.7.1.90). Catalysed by ATP-dependent phosphofructokinase / diphosphate-dependent phosphofructokinase: BTJ40_17745.
* Pyruvate <=> Phosphoenolpyruvate. ATP + Pyruvate + H2O <=> AMP + Phosphoenolpyruvate + Orthophosphate (R00199, EC 2.7.9.2). Catalysed by pyruvate, water dikinase: BTJ40_13220.
* Acetate => Acetyl-CoA. ATP + Acetate + CoA <=> AMP + Diphosphate + Acetyl-CoA (R00235, EC 6.2.1.1). Catalysed by acetyl-CoA synthetase: acs (BTJ40_01720).
* 2-(alpha-Hydroxyethyl)thiamine diphosphate => Acetaldehyde. Acetaldehyde + Thiamin diphosphate <=> 2-(alpha-Hydroxyethyl)thiamine diphosphate (R00755, EC 4.1.1.1). Catalysed by pyruvate decarboxylase: BTJ40_20050.
* Acetaldehyde <=> Acetate. Acetaldehyde + NAD+ + H2O <=> Acetate + NADH + H+ (R00710, EC 1.2.1.3). Catalysed by aldehyde dehydrogenase (NAD+): BTJ40_05500, BTJ40_07440, BTJ40_18610.
* Ethanol <=> Acetaldehyde. Ethanol + NADP+ <=> Acetaldehyde + NADPH + H+ (R00746, EC 1.1.1.2). Catalysed by alcohol/geraniol dehydrogenase (NADP+): BTJ40_09270.
* Ethanol <=> Acetaldehyde. Ethanol + NAD+ <=> Acetaldehyde + NADH + H+ (R00754, EC 1.1.1.1). Catalysed by S-(hydroxymethyl)glutathione dehydrogenase / alcohol dehydrogenase: BTJ40_18850.
* D-Glucose 1-phosphate => alpha-D-Glucose. D-Glucose 1-phosphate + H2O <=> alpha-D-Glucose + Orthophosphate (R00947, EC 3.1.3.10). Catalysed by glucose-1-phosphatase: BTJ40_09350.
* D-Glucose 1-phosphate <=> alpha-D-Glucose 6-phosphate (R00959, EC 5.4.2.2). Catalysed by phosphomannomutase / phosphoglucomutase: BTJ40_21625.

[Modules complete in this genome]
* Glycolysis, core module involving three-carbon compounds (M00002)
* Glycolysis (Embden-Meyerhof pathway), glucose => pyruvate (M00001)
* Pyruvate oxidation, pyruvate => acetyl-CoA (M00307)
